L-cysteine biosynthesis IX (Trichomonas vaginalis) in Nostoc punctiforme
Subsystem of Nostoc-punctiforme (paromita98/RECONSTRUCTION-OF-GENOME-SCALE-METABOLIC-MODEL), a genome-scale metabolic model of Nostoc punctiforme. It holds 3 reactions and 3 genes.

1. O3-acetyl-L-serine:hydrogen-sulfide 2-amino-2-carboxyethyltransferase, EC 2.5.1.47
   O-Acetyl-L-serine + H2S => Acetate + L-Cysteine  (cytosol)
   Genes: NC_010628_1_3477719_3478651 or NC_010628_1_434535_433600 or NC_010628_1_6682783_6683712

2. 3-Phosphoserine:2-oxoglutarate aminotransferase, EC 2.6.1.52
   2-Oxoglutarate + phosphoserine <=> L-Glutamate + 3-Phosphonooxypyruvate  (cytosol)

3. O-Phospho-4-hydroxy-L-threonine:2-oxoglutarate aminotransferase, EC 2.6.1.52
   2-Oxoglutarate + 4-(Phosphonooxy)-threonine <=> L-Glutamate + 2-Oxo-3-hydroxy-4-phosphobutanoate  (cytosol)